ATP-driven transport in an organism or community that the file does not name
Subsystem of SRR9206127.asm1 (Gibbons-Lab/2021_microbiome_course_data), a genome-scale metabolic model of an organism or community that the file does not name. It holds 10 reactions and 4 genes.
The model file names no subsystems; reactions are grouped by the subsystem or pathway that their identifiers have in BiGG, VMH, KEGG or MetaCyc, so a group may be only a fragment of its pathway.

1. L-arginine transport via ABC system, EC 3.6.3.21
   L-Arginine [extracellular space] + ATP [cytosol] + H2O [cytosol] → ADP [cytosol] + L-Arginine [cytosol] + H+ [cytosol] + Phosphate [cytosol]
   Genes: k141_32_28 or k141_42_8
   Rhea 29879, 29880; MetaNetX MNXR95952

2. L-asparagine transport via ABC system
   L-Asparagine [extracellular space] + ATP [cytosol] + H2O [cytosol] → ADP [cytosol] + L-Asparagine [cytosol] + H+ [cytosol] + Phosphate [cytosol]
   Genes: k141_32_28 or k141_42_8
   MetaNetX MNXR96065

3. Glycine transport via ABC system
   ATP [cytosol] + Glycine [extracellular space] + H2O [cytosol] → ADP [cytosol] + Glycine [cytosol] + H+ [cytosol] + Phosphate [cytosol]
   Genes: k141_32_28 or k141_42_8
   MetaNetX MNXR100367

4. L-lysine transport via ABC system, EC 3.6.3.21
   ATP [cytosol] + H2O [cytosol] + L-Lysine [extracellular space] → ADP [cytosol] + H+ [cytosol] + L-Lysine [cytosol] + Phosphate [cytosol]
   Genes: k141_32_28 or k141_42_8
   Rhea 29887, 29888; MetaNetX MNXR101265

5. NAabc
   ATP [cytosol] + H2O [cytosol] + Sodium [extracellular space] → ADP [cytosol] + H+ [cytosol] + Sodium [cytosol] + Phosphate [cytosol]
   Genes: k141_42_77

6. PHEabc
   ATP [cytosol] + H2O [cytosol] + L-Phenylalanine [extracellular space] → ADP [cytosol] + H+ [cytosol] + L-Phenylalanine [cytosol] + Phosphate [cytosol]
   Genes: k141_32_28 or k141_42_8

7. L-serine transport via ABC system
   ATP [cytosol] + H2O [cytosol] + L-Serine [extracellular space] → ADP [cytosol] + H+ [cytosol] + Phosphate [cytosol] + L-Serine [cytosol]
   Genes: k141_32_28 or k141_42_8
   MetaNetX MNXR104351

8. L-threonine transport via ABC system
   ATP [cytosol] + H2O [cytosol] + L-Threonine [extracellular space] → ADP [cytosol] + H+ [cytosol] + Phosphate [cytosol] + L-Threonine [cytosol]
   Genes: k141_32_28 or k141_42_8 or k141_7_19
   MetaNetX MNXR104849

9. TRPabc
   ATP [cytosol] + H2O [cytosol] + L-Tryptophan [extracellular space] → ADP [cytosol] + H+ [cytosol] + Phosphate [cytosol] + L-Tryptophan [cytosol]
   Genes: k141_32_28 or k141_42_8

10. TYRabc
   ATP [cytosol] + H2O [cytosol] + L-Tyrosine [extracellular space] → ADP [cytosol] + H+ [cytosol] + Phosphate [cytosol] + L-Tyrosine [cytosol]
   Genes: k141_32_28 or k141_42_8

Genes: k141_32_28, k141_42_8, k141_42_77, k141_7_19